D-Alanine metabolism in Helicobacter pylori Rif1
Subsystem of Path2Models BMID000000142815, a genome-scale metabolic model of Helicobacter pylori Rif1. It holds 2 reactions and 2 genes.
The model assigns no subsystems; reactions are grouped by the KEGG pathway of their KEGG reaction, so a group may be only a fragment of its pathway. Arrows are two-way because the pipeline did not curate directions.

reaction | equation | compartment | EC | gene rule | PMID
D-alanine:D-alanine ligase (ADP-forming) | H(+) + D-alanyl-D-alanine + ADP + phosphate <=> 2 D-alanine zwitterion + ATP | intracellular | 6.3.2.4 | C695_03795 | -
alanine racemase | D-alanine zwitterion <=> L-alanine zwitterion | intracellular | 5.1.1.1 | C695_04845 | -

Genes: C695_03795, C695_04845